Pathway: Lipoic acid metabolism - Francisella tularensis subsp. tularensis SCHU S4 NR-28534
KEGG pathway ftq00785
Organism: Francisella tularensis subsp. tularensis SCHU S4 NR-28534 (Prokaryotes > Bacteria > other Gammaproteobacteria > Francisella)
Projected from a reference pathway through KEGG orthologs, so not all of it need apply to this organism.
Class: Metabolism > Metabolism of cofactors and vitamins

Pyruvate oxidation, pyruvate => acetyl-CoA (module M00307, complete in this genome)
Step 1: Pyruvate + Thiamin diphosphate => 2-(alpha-Hydroxyethyl)thiamine diphosphate. Pyruvate + Thiamin diphosphate <=> 2-(alpha-Hydroxyethyl)thiamine diphosphate + CO2 (R00014, EC 1.2.4.1). Catalysed by pyruvate dehydrogenase E1 component: aceE (RO31_1743).
Step 2: 2-(alpha-Hydroxyethyl)thiamine diphosphate + Enzyme N6-(lipoyl)lysine <=> [Dihydrolipoyllysine-residue acetyltransferase] S-acetyldihydrolipoyllysine + Thiamin diphosphate (R03270, EC 1.2.4.1). Catalysed by pyruvate dehydrogenase E1 component: aceE.
Step 3: [Dihydrolipoyllysine-residue acetyltransferase] S-acetyldihydrolipoyllysine => Acetyl-CoA + Enzyme N6-(dihydrolipoyl)lysine. Acetyl-CoA + Enzyme N6-(dihydrolipoyl)lysine <=> CoA + [Dihydrolipoyllysine-residue acetyltransferase] S-acetyldihydrolipoyllysine (R02569, EC 2.3.1.12). Catalysed by pyruvate dehydrogenase E2 component (dihydrolipoyllysine-residue acetyltransferase): aceF (RO31_1742).
Alternative to steps 1-3: Pyruvate => Acetyl-CoA. Pyruvate + CoA + NAD+ <=> Acetyl-CoA + CO2 + NADH + H+ (R00209, EC 1.2.1.104). Catalysed by pyruvate dehydrogenase E1 component: aceE; dihydrolipoyl dehydrogenase: lpdA (RO31_1741); pyruvate dehydrogenase E2 component (dihydrolipoyllysine-residue acetyltransferase): aceF.
Step 4: Enzyme N6-(dihydrolipoyl)lysine <=> Enzyme N6-(lipoyl)lysine. Enzyme N6-(dihydrolipoyl)lysine + NAD+ <=> Enzyme N6-(lipoyl)lysine + NADH + H+ (R07618, EC 1.8.1.4). Catalysed by dihydrolipoyl dehydrogenase: lpdA.

Lipoic acid biosynthesis, plants and bacteria, octanoyl-ACP => dihydrolipoyl-E2/H (module M00881, complete in this genome)
Step 1: Octanoyl-[acp] => [Lipoyl-carrier protein E2]-N6-octanoyl-L-lysine. Octanoyl-[acp] + Lipoyl-carrier protein E2 <=> [Lipoyl-carrier protein E2]-N6-octanoyl-L-lysine + Acyl-carrier protein (R12427, EC 2.3.1.181). Catalysed by lipoyl(octanoyl) transferase: lipB (RO31_1188).
Step 2: [Lipoyl-carrier protein E2]-N6-octanoyl-L-lysine => Enzyme N6-(dihydrolipoyl)lysine. [Lipoyl-carrier protein E2]-N6-octanoyl-L-lysine + [Fe-S] cluster scaffold protein carrying a [4Fe-4S]2+ cluster + 2 S-Adenosyl-L-methionine + 2 Reduced [2Fe-2S] ferredoxin + 8 H+ <=> Enzyme N6-(dihydrolipoyl)lysine + [Fe-S] cluster scaffold protein + 2 Hydrogen sulfide + 4 Fe2+ + 2 L-Methionine + 2 5'-Deoxyadenosine + 2 Oxidized [2Fe-2S] ferredoxin (R12423, EC 2.8.1.8). Catalysed by lipoyl synthase: lipA (RO31_0746).
Step 3: From the substrate of step 1: Octanoyl-[acp] => [Glycine cleavage system H]-N6-octanoyl-L-lysine. Octanoyl-[acp] + Glycine cleavage system H <=> [Glycine cleavage system H]-N6-octanoyl-L-lysine + Acyl-carrier protein (R12428, EC 2.3.1.181). Catalysed by lipoyl(octanoyl) transferase: lipB.
Step 4: [Glycine cleavage system H]-N6-octanoyl-L-lysine => Dihydrolipoylprotein. [Glycine cleavage system H]-N6-octanoyl-L-lysine + [Fe-S] cluster scaffold protein carrying a [4Fe-4S]2+ cluster + 2 S-Adenosyl-L-methionine + 2 Reduced [2Fe-2S] ferredoxin + 8 H+ <=> Dihydrolipoylprotein + [Fe-S] cluster scaffold protein + 2 Hydrogen sulfide + 4 Fe2+ + 2 L-Methionine + 2 5'-Deoxyadenosine + 2 Oxidized [2Fe-2S] ferredoxin (R12424, EC 2.8.1.8). Catalysed by lipoyl synthase: lipA.

Glycine cleavage system (module M00621, complete in this genome)
Step 1: Glycine + Lipoylprotein <=> [Protein]-S8-aminomethyldihydrolipoyllysine + CO2 (R03425, EC 1.4.4.2). Catalysed by glycine cleavage system P protein (glycine dehydrogenase) subunit 1: RO31_0459; glycine cleavage system P protein (glycine dehydrogenase) subunit 2: RO31_0460.
Step 2: [Protein]-S8-aminomethyldihydrolipoyllysine + Tetrahydrofolate <=> Dihydrolipoylprotein + 5,10-Methylenetetrahydrofolate + Ammonia (R04125, EC 2.1.2.10). Catalysed by glycine cleavage system T protein (aminomethyltransferase): gcvT (RO31_0457).
Step 3: Dihydrolipoylprotein <=> Lipoylprotein. Dihydrolipoylprotein + NAD+ <=> Lipoylprotein + NADH + H+ (R03815, EC 1.8.1.4). Catalysed by dihydrolipoyl dehydrogenase: lpdA.
Step 4: From the substrate of step 2: Glycine + Tetrahydrofolate => Ammonia + 5,10-Methylenetetrahydrofolate. Glycine + Tetrahydrofolate + NAD+ <=> 5,10-Methylenetetrahydrofolate + Ammonia + CO2 + NADH + H+ (R01221, EC 1.4.1.27). Catalysed by glycine cleavage system P protein (glycine dehydrogenase) subunit 1: RO31_0459; glycine cleavage system P protein (glycine dehydrogenase) subunit 2: RO31_0460; dihydrolipoyl dehydrogenase: lpdA; glycine cleavage system T protein (aminomethyltransferase): gcvT; glycine cleavage system H protein: RO31_0458, RO31_0935.

Further reactions
2-Oxoglutarate + Thiamin diphosphate => 3-Carboxy-1-hydroxypropyl-ThPP. 2-Oxoglutarate + Thiamin diphosphate <=> 3-Carboxy-1-hydroxypropyl-ThPP + CO2 (R00621, EC 1.2.4.2). Catalysed by 2-oxoglutarate dehydrogenase E1 component: sucA (RO31_0081).
3-Carboxy-1-hydroxypropyl-ThPP + Enzyme N6-(lipoyl)lysine <=> [Dihydrolipoyllysine-residue succinyltransferase] S-succinyldihydrolipoyllysine + Thiamin diphosphate (R03316, EC 1.2.4.2). Catalysed by 2-oxoglutarate dehydrogenase E1 component: sucA.
[Dihydrolipoyllysine-residue succinyltransferase] S-glutaryldihydrolipoyllysine => Enzyme N6-(dihydrolipoyl)lysine + Glutaryl-CoA. Glutaryl-CoA + Enzyme N6-(dihydrolipoyl)lysine <=> CoA + [Dihydrolipoyllysine-residue succinyltransferase] S-glutaryldihydrolipoyllysine (R02571, EC 2.3.1.61). Catalysed by 2-oxoglutarate dehydrogenase E2 component (dihydrolipoamide succinyltransferase): sucB (RO31_0082).
[Dihydrolipoyllysine-residue succinyltransferase] S-succinyldihydrolipoyllysine => Succinyl-CoA + Enzyme N6-(dihydrolipoyl)lysine. Succinyl-CoA + Enzyme N6-(dihydrolipoyl)lysine <=> CoA + [Dihydrolipoyllysine-residue succinyltransferase] S-succinyldihydrolipoyllysine (R02570, EC 2.3.1.61). Catalysed by 2-oxoglutarate dehydrogenase E2 component (dihydrolipoamide succinyltransferase): sucB.
(R)-Lipoate => Lipoyl-AMP. ATP + (R)-Lipoate <=> Diphosphate + Lipoyl-AMP (R07770, EC 6.3.1.20). Catalysed by lipoate---protein ligase: RO31_0785.
Octanoic acid => [Lipoyl-carrier protein E2]-N6-octanoyl-L-lysine. ATP + Octanoic acid + Lipoyl-carrier protein E2 <=> [Lipoyl-carrier protein E2]-N6-octanoyl-L-lysine + AMP + Diphosphate (R12429, EC 6.3.1.20). Catalysed by lipoate---protein ligase: RO31_0785.
(R)-Lipoate => Lipoylprotein. ATP + (R)-Lipoate + Glycine cleavage system H <=> Lipoylprotein + AMP + Diphosphate (R12433, EC 6.3.1.20). Catalysed by lipoate---protein ligase: RO31_0785.
Dihydrolipoate => Dihydrolipoyl-AMP. ATP + Dihydrolipoate <=> Dihydrolipoyl-AMP + Diphosphate (R12434). Catalysed by lipoate---protein ligase: RO31_0785.
(R)-Lipoate => Enzyme N6-(lipoyl)lysine. ATP + (R)-Lipoate + Lipoyl-carrier protein E2 <=> Enzyme N6-(lipoyl)lysine + AMP + Diphosphate (R12449, EC 6.3.1.20). Catalysed by lipoate---protein ligase: RO31_0785.

Modules complete in this genome
Glycine cleavage system (M00621)
Pyruvate oxidation, pyruvate => acetyl-CoA (M00307)
Lipoic acid biosynthesis, plants and bacteria, octanoyl-ACP => dihydrolipoyl-E2/H (M00881)
